Lipopolysaccharide biosynthesis in Bacillus thuringiensis HD-771
Subsystem of Path2Models BMID000000142203, a genome-scale metabolic model of Bacillus thuringiensis HD-771. It holds 2 reactions and 1 gene.
The model assigns no subsystems; reactions are grouped by the KEGG pathway of their KEGG reaction, so a group may be only a fragment of its pathway. Arrows are two-way because the pipeline did not curate directions.

1. D-glycero-beta-D-manno-heptose 1,7-bisphosphate 7-phosphohydrolase, EC 3.1.3.82
   D-glycero-beta-D-manno-heptose 1,7-bisphosphate + H2O <-> D-glycero-beta-D-manno-heptose 1-phosphate + phosphate  (intracellular)
   Genes: BTG_30918
   KEGG R05647

2. D-glycero-alpha-D-manno-heptose 1,7-bisphosphate 7-phosphohydrolase, EC 3.1.3.83
   H2O + D-glycero-alpha-D-manno-heptose 1,7-bisphosphate <-> D-glycero-alpha-D-manno-heptose 1-phosphate + phosphate  (intracellular)
   Genes: BTG_30918
   KEGG R09771